STEROID METABOLISM in an organism or community that the file does not name
Subsystem of AUG15_reduced_model_CF_ZeLa_P6_Bio146 (LewisLabUCSD/iCHO3K), a genome-scale metabolic model of an organism or community that the file does not name. It holds 7 reactions and 14 genes.

- h2o + 3alpha,7alpha,12alpha-trihydroxy-5beta-cholest-24-enoyl coenzyme a → (24r,25r)-3alpha,7alpha,12alpha,24-tetrahydroxy-5beta-cholestan-26-oyl coenzyme a in the mitochondrion. 3Alpha, 7Alpha, 12Alpha-Trihydroxy-5Beta-Cholest-24-Enoyl Coenzyme A Hydratase, encoded by Hsd17b4.
- nicotinamide adenine dinucleotide + (24r,25r)-3alpha,7alpha,12alpha,24-tetrahydroxy-5beta-cholestan-26-oyl coenzyme a ⇌ proton + nicotinamide adenine dinucleotide - reduced + 3a,7a,12a-trihydroxy-5b-24-oxocholestanoyl coenzyme a in the mitochondrion. 3-Hydroxyacyl Coenzyme A Dehydrogenase, encoded by Hsd17b10 or Hadha or Hadh.
- proton + nicotinamide adenine dinucleotide phosphate - reduced + estrone cytosol ⇌ nicotinamide adenine dinucleotide phosphate + estradiol c in the cytosol. testicular 17-beta-hydroxysteroid dehydrogenase (EC 1.1.1.51, 1.1.1.62), encoded by Hsd17b1 or Hsd17b8.
- proton + o2 + nicotinamide adenine dinucleotide phosphate - reduced + estradiol c ⇌ h2o + nicotinamide adenine dinucleotide phosphate + estriol c in the cytosol. GapFill-R03089, encoded by LOC100751269.
- proton + nicotinamide adenine dinucleotide phosphate - reduced + estrone cytosol → nicotinamide adenine dinucleotide phosphate + estradiol c in the endoplasmic reticulum. 17Beta-Estradiol 17-Dehydrogenase (EC 1.1.1.51, 1.1.1.62), encoded by LOC100762147 or Hsd17b2 or Hsd17b1 or Hsd17b7 or Hsd17b12 or Hsd17b11 or Hsd17b8.
- proton + nicotinamide adenine dinucleotide - reduced + estrone cytosol → nicotinamide adenine dinucleotide + estradiol c in the endoplasmic reticulum. 17-beta-hydroxysteroid dehydrogenase (EC 1.1.1.51, 1.1.1.62), encoded by Hsd17b2 or Hsd17b12 or Hsd17b3.
- 2 udp-d-glucuronate + bilirubin cytosol → 2 udp c9h11n2o12p2 + bilirubin beta-diglucuronide in the endoplasmic reticulum. UDP-glucuronosyltransferase 1-10 precursor, microsomal (EC 2.4.1.95), encoded by LOC100755423.

Genes: LOC100751269, Hsd17b4, Hsd17b10, Hadha, Hadh, Hsd17b1, Hsd17b8, LOC100762147, Hsd17b2, Hsd17b7, Hsd17b12, Hsd17b11, Hsd17b3, LOC100755423